One subsystem of Lactobacillus_reuteri_MM2_3_ (opencobra/cobratoolbox), a genome-scale metabolic model of Limosilactobacillus reuteri MM2-3: 3 reactions and 1 gene.

- H2O + 1D-myo-inositol 1-phosphate(2-) → phosphate + myo-inositol in the cytosol. myo-inositol 1-phosphatase (EC 3.1.3.25), encoded by 585517.3.peg.1280.
- H2O + 1D-myo-inositol 3-phosphate(2-) → phosphate + myo-inositol in the cytosol. myo-inositol 3-phosphatase (EC 3.1.3.25), encoded by 585517.3.peg.1280.
- H2O + 1D-myo-inositol 4-phosphate(2-) → phosphate + myo-inositol in the cytosol. myo-inositol 4-phosphatase (EC 3.1.3.25), encoded by 585517.3.peg.1280.

Subsystem: Inositol phosphate metabolism